Pentose and glucuronate interconversions in Escherichia coli O157 H str 493 89
Subsystem of AGORA2 Escherichia coli O157 H str 493 89, a genome-scale metabolic model of Escherichia coli O157 H str 493 89, version 2.01. It holds 14 reactions and 15 genes.

1. arabinose-5-phosphate isomerase (A5PISO), EC 5.3.1.13
   D-ribulose 5-phosphate(2-) <-> D-Arabinose 5-phosphate  (cytosol)
   Genes: KEQ_RS0103600
   MetaNetX MNXR300

2. altronate hydrolase (ALTRH), EC 4.2.1.7
   D-Altronate -> 2-Dehydro-3-deoxy-D-gluconate + H2O  (cytosol)
   Genes: KEQ_RS0103060
   MetaNetX MNXR686

3. 2-dehydro-3-deoxygluconokinase (DDGLK), EC 2.7.1.178, 2.7.1.45
   2-Dehydro-3-deoxy-D-gluconate + ATP -> 2-Dehydro-3-deoxy-D-gluconate 6-phosphate + ADP + H+  (cytosol)
   Genes: KEQ_RS0119825

4. L-arabinose isomerase (ARAI), EC 5.3.1.4
   L-arabinose <-> L-Ribulose  (cytosol)
   Genes: KEQ_RS0105245
   MetaNetX MNXR5440

5. glucuronate isomerase (D-glucuronate) (GUI1), EC 5.3.1.12
   D-glucuronate <-> D-Fructuronate  (cytosol)
   Genes: KEQ_RS0103065
   MetaNetX MNXR2849

6. Mannonate oxidoreductase (MANAO), EC 1.1.1.57
   D-Mannonate + NAD+ <-> D-Fructuronate + H+ + NADH  (cytosol)
   Genes: KEQ_RS0114995 or KEQ_RS0113260
   MetaNetX MNXR3421

7. glucuronate isomerase (D-galacturonate) (GUI2), EC 5.3.1.12
   D-Galacturonate <-> D-Tagaturonate  (cytosol)
   Genes: KEQ_RS0103065
   MetaNetX MNXR84894

8. tagaturonate reductase (TAGURr), EC 1.1.1.58
   D-Altronate + NAD+ <-> H+ + NADH + D-Tagaturonate  (cytosol)
   Genes: KEQ_RS0114870
   MetaNetX MNXR4977

9. 3-keto-L-gulonate 6-phosphate decarboxylase (KG6PDC), EC 4.1.1.85
   3-keto-L-gulonate-6-phosphate + H+ -> CO2 + L-Xylulose 5-phosphate  (cytosol)
   Genes: KEQ_RS0100055
   MetaNetX MNXR3177

10. L-ribulose-5-phosphate 3-epimerase (RB5PE), EC 5.1.3.22, 5.-.-.-
   L-Ribulose 5-phosphate <-> L-Xylulose 5-phosphate  (cytosol)
   Genes: 926027.3.2096_38.peg or 926027.3.3087_37.peg
   MetaNetX MNXR5347

11. D-mannonate hydrolyase (MNNH), EC 4.2.1.8
   D-Mannonate -> 2-Dehydro-3-deoxy-D-gluconate + H2O  (cytosol)
   Genes: KEQ_RS0113255
   MetaNetX MNXR3617

12. L-ribulose-phosphate 4-epimerase (RBP4E), EC 5.1.3.4
   L-Ribulose 5-phosphate <-> D-xylulose 5-phosphate(2-)  (cytosol)
   Genes: KEQ_RS0105250
   MetaNetX MNXR4588

13. Rhamnulokinase (RMK2), EC 2.7.1.5
   ATP + L-xylulose <-> ADP + H+ + L-Xylulose 1-phosphate  (cytosol)
   Genes: KEQ_RS0124940
   MetaNetX MNXR73818

14. xylose isomerase (XYLI1), EC 5.3.1.5
   aldehydo-D-xylose <-> D-xylulose  (cytosol)
   Genes: KEQ_RS0101625
   MetaNetX MNXR93714